NAD salvage pathway IV (from nicotinamide riboside) in Enterobacter hormaechei
Subsystem of Enterobacter-Hormaechei (paromita98/RECONSTRUCTION-OF-GENOME-SCALE-METABOLIC-MODEL), a genome-scale metabolic model of Enterobacter hormaechei. It holds 4 reactions and 2 genes.

1. ATP:N-ribosylnicotinamide 5'-phosphotransferase (rxn01671_c0), EC 2.7.1.22
   ATP + N-Ribosylnicotinamide → H+ + ADP + Nicotinamide ribonucleotide  (cytosol)
   Genes: NZ_CP035385_1_627656_628882

2. ATP:nicotinamide-nucleotide adenylyltransferase (rxn00105_c0), EC 2.7.7.1
   ATP + Nicotinamide ribonucleotide ⇌ PPi + NAD  (cytosol)
   Genes: NZ_CP035385_1_1264856_1264218 or NZ_CP035385_1_627656_628882

3. ATP:beta-D-ribosylnicotinate 5-phosphotransferase (rxn02401_c0), EC 2.7.1.22
   ATP + Nicotinate D-ribonucleoside → H+ + ADP + Nicotinate ribonucleotide  (cytosol)
   Genes: NZ_CP035385_1_627656_628882

4. ATP:nicotinamide-nucleotide adenylyltransferase (rxn02155_c0), EC 2.7.7.1
   ATP + Nicotinate ribonucleotide ⇌ PPi + Deamido-NAD  (cytosol)
   Genes: NZ_CP035385_1_1264856_1264218 or NZ_CP035385_1_627656_628882